Gut microbiome atlas model msp_0732: Pentose and glucuronate interconversions
Organism: Clostridiales bacterium CIM:MAG 442 (metagenomic species pangenome msp_0732)
13 reactions.
The model file names no subsystems; reactions are grouped by the subsystem or pathway that their identifiers have in BiGG, VMH, KEGG or MetaCyc, so a group may be only a fragment of its pathway.

- H2O + NADP + 2,5-Dioxopentanoate -> NADPH + 2-Oxoglutarate + 2 H+ in the cytosol. 2,5-dioxopentanoate:NADP+ 5-oxidoreductase (EC 1.2.1.26), no gene assigned.
- UTP + Glucose-1-phosphate <-> PPi + UDP-glucose in the cytosol. UTP:alpha-D-glucose-1-phosphate uridylyltransferase (EC 2.7.7.9), no gene assigned.
- NADP + Xylose <-> NADPH + H+ + D-Xylonolactone in the cytosol. D-xylose:NADP+ 1-oxidoreductase (EC 1.1.1.179), no gene assigned.
- NADH + H+ + 2,5-Diketo-3-deoxy-D-gluconate -> NAD + 2-keto-3-deoxygluconate in the cytosol. 2-Dehydro-3-deoxy-D-gluconate:NAD+ 5-oxidoreductase (EC 1.1.1.125, 1.1.1.127), no gene assigned.
- ATP + D-Lyxulose -> ADP + D-Xylulose5-phosphate in the cytosol. ATP:D-xylulose 5-phosphotransferase (EC 2.7.1.17), no gene assigned.
- D-Lyxulose <-> D-Lyxose in the cytosol. D-Lyxose ketol-isomerase (EC 5.3.1.15), no gene assigned.
- ATP + L-Lyxulose -> ADP + L-Xylulose 5-phosphate in the cytosol. ATP:L-xylulose 5-phosphotransferase (EC 2.7.1.53), no gene assigned.
- ATP + L-Lyxulose <-> ADP + L-Xylulose 1-phosphate in the cytosol. ATP:L-rhamnulose 1-phosphotransferase (EC 2.7.1.5), no gene assigned.
- L-Xylulose 1-phosphate -> Glycerone-phosphate + Glycolaldehyde in the cytosol. L-Xylulose 1-phosphate lactaldehyde-lyase (EC 4.1.2.19), no gene assigned.
- NAD + D-Mannonate <-> NADH + H+ + D-Fructuronate in the cytosol. D-Mannonate:NAD+ 5-oxidoreductase (EC 1.1.1.57), no gene assigned.
- ATP + 3-Dehydro-L-gulonate -> ADP + 3-keto-L-gulonate-6-phosphate in the cytosol. ATP:3-dehydro-L-gulonate 6-phosphotransferase (EC 2.7.1.53), no gene assigned.
- H2O + Digalacturonate -> 2 D-Galacturonate in the cytosol. rxn05122 (EC 3.2.1.67), no gene assigned.
- H2O + Glucuronide -> Alcohol + Glucuronate in the cytosol. beta-D-Glucuronoside glucuronosohydrolase (EC 3.2.1.31), no gene assigned.